One subsystem of Model Exported from COBRA Toolbox (emilpaulitz/PCM), a genome-scale metabolic model of an organism or community that the file does not name: 5 reactions and 4 genes.

- 3-Dehydroquinate <=> H2O, water + 3-Dehydroshikimate in the chloroplast. 3-dehydroquinate hydro-lyase (EC 4.2.1.10), encoded by ATJea_3G15580. Rhea 21096, 21097; KEGG R03084; MetaNetX MNXR153359.
- NADPH + H+, proton + 3-Dehydroshikimate => NADP+ + Shikimate in the chloroplast. shikimate:NADP+ 3-oxidoreductase (EC 1.1.1.25, 1.1.1.282), encoded by ATJea_3G15580. Rhea 17737, 17738; KEGG R02413; MetaNetX MNXR104378.
- Adenosine 5-triphosphate + Shikimate => Adenosine 5-diphosphate + H+, proton + Shikimate 3-phosphate in the chloroplast. SA kinase (EC 2.7.1.71), no gene assigned. Rhea 13121, 13122; KEGG R02412; MetaNetX MNXR104379.
- Phosphoenolpyruvate + Shikimate 3-phosphate <=> Orthophosphate + 5-Enolpyruvyl-shikimate-3-phosphate in the chloroplast. phosphoenolpyruvate:3-phosphoshikimate 5-O-(1-carboxyvinyl)-transferase (EC 2.5.1.19), encoded by ATJea_1G44780 or ATJea_2G44310. Rhea 21256, 21257; KEGG R03460; MetaNetX MNXR103226.
- 5-Enolpyruvyl-shikimate-3-phosphate => Orthophosphate + Chorismate in the chloroplast. 5-O-(1-Carboxyvinyl)-3-phosphoshikimate phosphate-lyase (chorismate-forming) (EC 4.2.3.5), encoded by ATJea_1G44770. Rhea 21020, 21021; KEGG R01714; MetaNetX MNXR96709.

Subsystem: MetaCyc:chorismate biosynthesis from 3-dehydroquinate